Tryptophan metabolism in Bacillus subtilis (strain 168)
Subsystem of Path2Models BMID000000141836, a genome-scale metabolic model of Bacillus subtilis (strain 168). It holds 9 reactions and 17 genes.
The model assigns no subsystems; reactions are grouped by the KEGG pathway of their KEGG reaction, so a group may be only a fragment of its pathway. Arrows are two-way because the pipeline did not curate directions.

- H2O + crotonoyl-CoA(4-) <-> (S)-3-hydroxybutanoyl-CoA(4-) in the intracellular. (S)-3-Hydroxybutanoyl-CoA hydro-lyase (EC 4.2.1.-, 4.2.1.116, 4.2.1.17, 4.2.1.55), encoded by fadB [BSU28540]. KEGG R03026.
- H(+) + NADH(2-) + acetoacetyl-CoA(4-) <-> (S)-3-hydroxybutanoyl-CoA(4-) + NAD(+) in the intracellular. (S)-3-Hydroxybutanoyl-CoA:NAD+ oxidoreductase (EC 1.1.1.157, 1.1.1.211, 1.1.1.35), encoded by fadN [BSU32840] or mmgB [BSU24160]. KEGG R01975.
- CoA + 2-oxoadipate(2-) + NAD(+) <-> NADH(2-) + CO(2) + glutaryl-CoA(5-) in the intracellular. 2-oxoadipate dehydrogenase complex (EC 1.2.1.52, 1.2.4.2, 1.8.1.4, 2.3.1.61), encoded by odhA [BSU19370]. KEGG R01933.
- H2O + indole-3-acetaldehyde + NAD(+) <-> 2 H(+) + NADH(2-) + indole-3-acetate in the intracellular. Indole-3-acetaldehyde:NAD+ oxidoreductase (EC 1.2.1.3), encoded by gucD [BSU02470] or vdhT [BSU07350] or dhaS [BSU19310] or ywdH [BSU37960] or aldY [BSU38830] or aldX [BSU39860]. KEGG R02678.
- 2 H(+) + NADH(2-) + (5-hydroxyindol-3-yl)acetate <-> (5-hydroxyindol-3-yl)acetaldehyde + H2O + NAD(+) in the intracellular. 5-Hydroxyindoleacetaldehyde:NAD+ oxidoreductase (EC 1.2.1.3), encoded by gucD [BSU02470] or vdhT [BSU07350] or dhaS [BSU19310] or ywdH [BSU37960] or aldY [BSU38830] or aldX [BSU39860]. KEGG R04903.
- H(+) + (5-hydroxyindol-3-yl)acetate + hydrogen peroxide <-> (5-hydroxyindol-3-yl)acetaldehyde + H2O + dioxygen in the intracellular. 5-hydroxyindoleacetaldehyde:oxygen oxidoreductase (EC 1.2.3.1), encoded by gucD [BSU02470] or vdhT [BSU07350] or dhaS [BSU19310] or ywdH [BSU37960] or aldY [BSU38830] or aldX [BSU39860]. KEGG R04904.
- 2 H(+) + 2 hydrogen peroxide + 2 superoxide + Cinnavalininate <-> 2 3-hydroxyanthranilate + 4 dioxygen in the intracellular. R02670 (EC 1.11.1.21, 1.11.1.6), encoded by katA [BSU08820] or katX [BSU38630] or katE [BSU39050]. KEGG R02670.
- H2O + an oxidized flavoprotein + 6-hydroxymelatonin <-> melatonin + a reduced flavoprotein + dioxygen in the intracellular. substrate,reduced-flaboprotein:oxygen oxidoreductase (RH-hydroxylating or -epoxidizing) (EC 1.14.14.1), encoded by cypD [BSU07250] or cypB [BSU27160]. KEGG R03629.
- CoA + acetoacetyl-CoA(4-) <-> 2 acetyl-CoA(4-) in the intracellular. Acetyl-CoA:acetyl-CoA C-acetyltransferase (EC 2.3.1.16, 2.3.1.9), encoded by yhfS [BSU10350] or mmgA [BSU24170]. KEGG R00238.

Genes: fadN, mmgB, fadB, yhfS, mmgA, katA, katX, katE, cypD, cypB, odhA, gucD, vdhT, dhaS, ywdH, aldY, aldX